Pentose phosphate pathway in Penicillium chrysogenum
Subsystem of Penicillium chrysogenum genome-scale model (SysBioChalmers/RAVEN), a genome-scale metabolic model of Penicillium chrysogenum. It holds 19 reactions.

reaction | equation | compartment | EC | gene rule | PMID
r0027: glucose-6-phosphate 1-dehydrogenase | alpha-D-glucose 6-phosphate + NADP(+) → 6-O-phosphono-D-glucono-1,5-lactone + NADPH | cytosol | 1.1.1.49 | - | -
r0028: 6-phospho-D-glucono-1,5-lactone lactonohydrolase | 6-O-phosphono-D-glucono-1,5-lactone + H2O → 6-phospho-D-gluconate | cytosol | 3.1.1.31 | - | -
r0029: 6-phospho-D-gluconate:NADP+ 2-oxidoreductase (decarboxylating) | 6-phospho-D-gluconate + NADP(+) → CO2 + D-ribulose 5-phosphate + NADPH | cytosol | 1.1.1.44 | - | -
r0030: D-ribulose-5-phosphate 3-epimerase | D-ribulose 5-phosphate ⇌ D-xylulose 5-phosphate | cytosol | 5.1.3.1 | - | -
r0032: sedoheptulose-7-phosphate:D-glyceraldehyde-3-phosphate glycolaldehyde transferase | D-ribose 5-phosphate + D-xylulose 5-phosphate ⇌ D-glyceraldehyde 3-phosphate + sedoheptulose 7-phosphate | cytosol | 2.2.1.1 | - | -
r0034: sedoheptulose-7-phosphate:D-glyceraldehyde-3-phosphate glyceronetransferase | beta-D-fructofuranose 6-phosphate + D-erythrose 4-phosphate ⇌ D-glyceraldehyde 3-phosphate + sedoheptulose 7-phosphate | cytosol | 2.2.1.2 | - | -
r0033: transketolase | D-erythrose 4-phosphate + D-xylulose 5-phosphate ⇌ beta-D-fructofuranose 6-phosphate + D-glyceraldehyde 3-phosphate | cytosol | 2.2.1.1 | - | -
r0040: D-fructose-6-phosphate D-erythrose-4-phosphate-lyase (adding phosphate; acetyl-phosphate-forming) | beta-D-fructofuranose 6-phosphate + phosphate → acetyl phosphate + D-erythrose 4-phosphate + H2O | cytosol | 4.1.2.22 | - | -
r0036: 2-deoxy-D-ribose-5-phosphate acetaldehyde-lyase (D-glyceraldehyde-3-phosphate-forming) | 2-deoxy-D-ribose 5-phosphate ⇌ acetaldehyde + D-glyceraldehyde 3-phosphate | cytosol | 4.1.2.4 | - | -
r0035: D-xylulose 5-phosphate D-glyceraldehyde-3-phosphate-lyase (adding phosphate; acetyl-phosphate-forming) | D-xylulose 5-phosphate + phosphate → acetyl phosphate + D-glyceraldehyde 3-phosphate + H2O | cytosol | 4.1.2.9 | - | -
r0031: D-ribose-5-phosphate aldose-ketose-isomerase | D-ribulose 5-phosphate ⇌ D-ribose 5-phosphate | cytosol | 5.3.1.6 | - | -
r0039: phosphoglucomutase | D-ribose 1-phosphate ⇌ D-ribose 5-phosphate | cytosol | 5.4.2.2 | - | -
r0041: acid phosphatase (aphA) | 6-phospho-D-gluconate + H2O → D-gluconate + phosphate | cytosol | 3.1.3.2 | - | -
r0038: ATP:D-gluconate 6-phosphotransferase | ATP + D-gluconate → 6-phospho-D-gluconate + ADP | cytosol | 2.7.1.12 | - | -
r0037: ATP:D-ribose 5-phosphotransferase | ATP + D-ribose → ADP + D-ribose 5-phosphate | cytosol | 2.7.1.15 | - | -
r0042: beta-D-glucose:oxygen 1-oxidoreductase | D-glucono-1,5-lactone + H2O2 ⇌ beta-D-glucose + O2 | cytosol | 1.1.3.4 | - | -
r0043: beta-D-glucose:oxygen 1-oxidoreductase | D-glucono-1,5-lactone + H2O2 ⇌ beta-D-glucose + O2 | extracellular | 1.1.3.4 | - | -
r0044: D-glucono-1,5-lactone lactonohydrolase | D-glucono-1,5-lactone + H2O → D-gluconate | extracellular | 3.1.1.17 | - | -
r0045: spontaneous conversion | D-glucono-1,5-lactone + H2O → D-gluconate | cytosol | - | - | -